KBase model GCF_001187595.1: Glycolysis / Gluconeogenesis
Organism: Anoxybacillus gonensis
21 reactions and 28 genes.
The model file names no subsystems; reactions are grouped by the subsystem or pathway that their identifiers have in BiGG, VMH, KEGG or MetaCyc, so a group may be only a fragment of its pathway.

- ATP + Oxaloacetate → ADP + CO2 + Phosphoenolpyruvate in the cytosol. ATP:oxaloacetate carboxy-lyase (transphosphorylating;phosphoenolpyruvate-forming) (EC 4.1.1.49), encoded by AFK25_RS12075.
- ATP + Pyruvate ⇌ ADP + Phosphoenolpyruvate + H+ in the cytosol. ATP:pyruvate 2-O-phosphotransferase (EC 2.7.1.40), encoded by AFK25_RS11615.
- 2-Phospho-D-glycerate ⇌ H2O + Phosphoenolpyruvate in the cytosol. 2-phospho-D-glycerate hydro-lyase (phosphoenolpyruvate-forming) (EC 4.2.1.11), encoded by AFK25_RS12875 and AFK25_RS12860.
- NAD + L-Lactate ⇌ NADH + Pyruvate + H+ in the cytosol. (S)-Lactate:NAD+ oxidoreductase (EC 1.1.1.27), encoded by AFK25_RS10090.
- Pyruvate + TPP + H+ → CO2 + 2-Hydroxyethyl-ThPP in the cytosol. pyruvate:thiamin diphosphate acetaldehydetransferase (decarboxylating) (EC 1.2.4.1, 2.2.1.6, 4.1.1.1), encoded by (AFK25_RS11170 and AFK25_RS11165) or (AFK25_RS04845 and AFK25_RS04840).
- Lipoamide + 2-Hydroxyethyl-ThPP ⇌ TPP + S-Acetyldihydrolipoamide in the cytosol. 2-(alpha-Hydroxyethyl)thiamine diphosphate:lipoamide (EC 1.2.4.1), encoded by AFK25_RS04845 and AFK25_RS04840.
- Acetyl-CoA + Dihydrolipoamide ⇌ CoA + S-Acetyldihydrolipoamide in the cytosol. acetyl-CoA:enzyme N6-(dihydrolipoyl)lysine S-acetyltransferase (EC 2.3.1.12), encoded by AFK25_RS04850.
- ADPglucose + glycogen(n-1) ⇌ ADP + Glycogen in the cytosol. glycogen synthase (ADPGlc) (EC 2.4.1.21), encoded by AFK25_RS12280.
- 2-Phospho-D-glycerate ⇌ 3-Phosphoglycerate in the cytosol. 2-Phospho-D-glycerate 2,3-phosphomutase (EC 5.4.2.1, 5.4.2.11, 5.4.2.12), encoded by AFK25_RS07790 or AFK25_RS12880.
- ATP + 3-Phosphoglycerate ⇌ ADP + 1,3-Bisphospho-D-glycerate in the cytosol. ATP:3-phospho-D-glycerate 1-phosphotransferase (EC 2.7.2.3), encoded by AFK25_RS12890.
- NAD + Phosphate + Glyceraldehyde3-phosphate ⇌ NADH + H+ + 1,3-Bisphospho-D-glycerate in the cytosol. D-Glyceraldehyde-3-phosphate:NAD+ oxidoreductase(phosphorylating) (EC 1.2.1.12, 1.2.1.59), encoded by AFK25_RS12895.
- H2O + 1,3-Bisphospho-D-glycerate → Phosphate + H+ + 3-Phosphoglycerate in the cytosol. 3-Phospho-D-glyceroyl phosphate phosphohydrolase (EC 3.6.1.7), encoded by AFK25_RS01700.
- NADPH + H+ + 1,3-Bisphospho-D-glycerate → NADP + Phosphate + Glyceraldehyde3-phosphate in the cytosol. D-Glyceraldehyde-3-phosphate:NADP+ oxidoreductase(phosphorylating) (EC 1.2.1.13, 1.2.1.59), encoded by AFK25_RS11545.
- Glyceraldehyde3-phosphate ⇌ Glycerone-phosphate in the cytosol. D-glyceraldehyde-3-phosphate aldose-ketose-isomerase (EC 5.3.1.1), encoded by AFK25_RS12885.
- NAD + Ethanol ⇌ NADH + H+ + Acetaldehyde in the cytosol. Ethanol:NAD+ oxidoreductase (EC 1.1.1.1, 1.1.1.71), encoded by AFK25_RS01845 and AFK25_RS14370.
- H2O + NAD + Acetaldehyde → NADH + Acetate + 2 H+ in the cytosol. Acetaldehyde:NAD+ oxidoreductase (EC 1.2.1.3, 1.2.1.5), encoded by AFK25_RS08340 and AFK25_RS01425 and AFK25_RS08260 and AFK25_RS06275.
- ATP + CoA + Acetate ⇌ PPi + AMP + Acetyl-CoA + H+ in the cytosol. Acetate:CoA ligase (AMP-forming) (EC 6.2.1.1), encoded by AFK25_RS11835.
- D-glucose-6-phosphate ⇌ beta-D-Glucose 6-phosphate in the cytosol. alpha-D-Glucose 6-phosphate ketol-isomerase (EC 5.1.3.15, 5.3.1.9), encoded by AFK25_RS12465.
- beta-D-Glucose 6-phosphate ⇌ D-fructose-6-phosphate in the cytosol. beta-D-Glucose 6-phosphate ketol-isomerase (EC 5.3.1.9), encoded by AFK25_RS12465.
- ATP + beta-D-Glucose ⇌ ADP + H+ + beta-D-Glucose 6-phosphate in the cytosol. ATP:beta-D-glucose 6-phosphotransferase (EC 2.7.1.1, 2.7.1.2), encoded by AFK25_RS10060.
- D-Glucose ⇌ beta-D-Glucose in the cytosol. D-glucose 1-epimerase (EC 5.1.3.3), encoded by AFK25_RS11430.

Genes: AFK25_RS12075, AFK25_RS04845, AFK25_RS04840, AFK25_RS11615, AFK25_RS12895, AFK25_RS08340, AFK25_RS01425, AFK25_RS08260, AFK25_RS06275, AFK25_RS12465, AFK25_RS10090, AFK25_RS12885, AFK25_RS12280, AFK25_RS04850, AFK25_RS10060, AFK25_RS12890, AFK25_RS07790, AFK25_RS12880, AFK25_RS01700, AFK25_RS01845, AFK25_RS14370, AFK25_RS11170, AFK25_RS11165, AFK25_RS12875, AFK25_RS12860, AFK25_RS11835, AFK25_RS11545, AFK25_RS11430